BiGGr 511693_15: Folate Metabolism
Organism: Escherichia coli BL21 (genome 511693.15)
7 reactions and 8 genes.
The model file names no subsystems; reactions are grouped by the subsystem or pathway that their identifiers have in BiGG, VMH, KEGG or MetaCyc, so a group may be only a fragment of its pathway.

reaction | equation | compartment | EC | gene rule | PMID
Glycolaldehyde dehydrogenase | (Z)-1,2-ethenediol + water + NAD(1-) -> glycolate + 2 hydron + NADH(2-) | cytosol | 1.2.1.21 | HBIDNICO_01365 | -
methenyltetrahydrofolate cyclohydrolase | water + (6R)-5,10-methenyltetrahydrofolate <-> (6R)-10-formyltetrahydrofolate(2-) + hydron | cytosol | 1.5.1.15, 3.5.4.9 | HBIDNICO_00487 | -
formyltetrahydrofolate deformylase | (6R)-10-formyltetrahydrofolate(2-) + water -> formate + hydron + (6S)-5,6,7,8-tetrahydrofolate(2-) | cytosol | 3.5.1.10 | HBIDNICO_01199 | -
formate-tetrahydrofolate ligase | ATP(4-) + formate + (6S)-5,6,7,8-tetrahydrofolate(2-) -> (6R)-10-formyltetrahydrofolate(2-) + ADP(3-) + hydrogenphosphate | cytosol | 6.3.4.3 | - | -
Glycine Cleavage System | glycine + NAD(1-) + (6S)-5,6,7,8-tetrahydrofolate(2-) -> carbon dioxide + (6R)-5,10-methylenetetrahydrofolate(2-) + NADH(2-) + ammonium | cytosol | 1.4.4.2, 1.8.1.4, 2.1.2.10 | HBIDNICO_02734 and HBIDNICO_02733 and HBIDNICO_00113 and HBIDNICO_02735 | -
methylenetetrahydrofolate dehydrogenase (NADP) | (6R)-5,10-methylenetetrahydrofolate(2-) + NADP(3-) <-> (6R)-5,10-methenyltetrahydrofolate + NADPH(4-) | cytosol | 1.5.1.5 | HBIDNICO_00487 | -
Aminomethyltransferase | water + (6R)-5,10-methenyltetrahydrofolate -> (6S)-5-formyltetrahydrofolate(2-) + hydron | cytosol | 2.1.2.10 | HBIDNICO_02419 | -